A KEGG organism pathway
Organism: Aeromonas rivuli (Prokaryotes > Bacteria > other Gammaproteobacteria > Aeromonas) (part 7 of 8)
The steps and any description are KEGG's general ones. This genome's genes are matched to them by orthology.

Further reactions:
  CTP <=> dCTP. CTP + Formate <=> dCTP + CO2 + H2O (R11636, EC 1.1.98.6). Catalysed by ribonucleoside-triphosphate reductase (formate): nrdD.
  L-Serine <=> D-Serine (R00589, EC 5.1.1.10). Catalysed by amino-acid racemase: KYK33_03855; amino-acid racemase: alr.
  L-Serine <=> Dehydroalanine. L-Serine <=> Dehydroalanine + H2O (R00590, EC 4.3.1.17). Catalysed by L-serine dehydratase: KYK33_09305, KYK33_09310.
  L-Serine <=> 5,10-Methylenetetrahydromethanopterin. L-Serine + 5,6,7,8-Tetrahydromethanopterin <=> 5,10-Methylenetetrahydromethanopterin + Glycine + H2O (R09099, EC 2.1.2.1). Catalysed by glycine hydroxymethyltransferase: KYK33_05455.
  Chitin <=> N-Acetyl-D-glucosamine. Chitin + H2O <=> N-Acetyl-D-glucosamine + Chitin (R01206, EC 3.2.1.14). Catalysed by chitinase: KYK33_05180.
  N-Acetyl-D-glucosamine <=> N-Acetyl-alpha-D-glucosamine 1-phosphate. N-Acetyl-D-glucosamine + ATP <=> N-Acetyl-alpha-D-glucosamine 1-phosphate + ADP (R08968, EC 2.7.1.162, 2.7.1.-). Catalysed by N-acetylmuramate 1-kinase: KYK33_05080.
  Chitin <=> Chitobiose. Chitin + H2O <=> Chitobiose + Chitin (R02334, EC 3.2.1.14). Catalysed by chitinase: KYK33_05180.
  Chitobiose <=> N-Acetyl-D-glucosamine. Chitobiose + H2O <=> 2 N-Acetyl-D-glucosamine (R00022, EC 3.2.1.52). Catalysed by beta-N-acetylhexosaminidase: KYK33_06520; hexosaminidase: KYK33_06350, KYK33_07465.
  Uroporphyrinogen I <=> Coproporphyrinogen I. Uroporphyrinogen I <=> Coproporphyrinogen I + 4 CO2 (R04972, EC 4.1.1.37). Catalysed by uroporphyrinogen decarboxylase: hemE.
  Heme <=> Heme O. Heme + H2O + trans,trans-Farnesyl diphosphate <=> Heme O + Diphosphate (R07411, EC 2.5.1.141). Catalysed by heme o synthase: cyoE (KYK33_07010), cyoE (KYK33_19295).
  Heme O <=> Heme A. Heme O + H2O + 2 Acceptor <=> Heme A + 2 Reduced acceptor (R07412, EC 1.17.99.9). Catalysed by heme a synthase: KYK33_19300.
  Hydroxyproline <=> L-1-Pyrroline-3-hydroxy-5-carboxylate. Hydroxyproline + NAD+ <=> L-1-Pyrroline-3-hydroxy-5-carboxylate + NADH + H+ (R03291, EC 1.5.1.2). Catalysed by pyrroline-5-carboxylate reductase: proC.
  Hydroxyproline <=> L-1-Pyrroline-3-hydroxy-5-carboxylate. Hydroxyproline + NADP+ <=> L-1-Pyrroline-3-hydroxy-5-carboxylate + NADPH + H+ (R03293, EC 1.5.1.2). Catalysed by pyrroline-5-carboxylate reductase: proC.
  alpha-D-Ribose 1-phosphate <=> D-Ribose 5-phosphate (R01057, EC 5.4.2.2, 5.4.2.7). Catalysed by phosphoglucomutase: pgm; phosphopentomutase: KYK33_03365.
  UMP <=> UTP. UTP + H2O <=> UMP + Diphosphate (R00662, EC 3.6.1.9, 3.6.1.-). Catalysed by nucleoside triphosphate diphosphatase: mazG; nucleoside triphosphate pyrophosphatase: KYK33_18090; UTP pyrophosphatase: KYK33_09150.
  UMP <=> Uridine. UMP + H2O <=> Uridine + Orthophosphate (R00963, EC 3.1.3.5, 3.1.3.-). Catalysed by 5'-nucleotidase: KYK33_09160; 5'-nucleotidase: KYK33_08265; 5'/3'-nucleotidase: surE; pyrimidine 5'-nucleotidase: yjjG; 5'-nucleotidase / UDP-sugar diphosphatase: ushA.
  UMP <=> Uracil. UMP + Diphosphate <=> Uracil + 5-Phospho-alpha-D-ribose 1-diphosphate (R00966, EC 2.4.2.9). Catalysed by uracil phosphoribosyltransferase: upp (KYK33_07720).
  UMP <=> Uridine. UTP + Uridine <=> UDP + UMP (R00967). Catalysed by uridine kinase: udk.
  UMP <=> Uridine. GTP + Uridine <=> GDP + UMP (R00968, EC 2.7.1.48). Catalysed by uridine kinase: udk.
  UMP <=> Uridine. ITP + Uridine <=> IDP + UMP (R00970). Catalysed by uridine kinase: udk.
  UMP <=> Uridine. dGTP + Uridine <=> dGDP + UMP (R01880). Catalysed by uridine kinase: udk.
  UMP <=> Uridine. dTTP + Uridine <=> dTDP + UMP (R02097). Catalysed by uridine kinase: udk.
  UMP <=> Uridine. dCTP + Uridine <=> dCDP + UMP (R02327). Catalysed by uridine kinase: udk.
  UMP <=> Uridine. dUTP + Uridine <=> dUDP + UMP (R02332). Catalysed by uridine kinase: udk.
  UMP <=> Uracil. UMP + H2O <=> Uracil + D-Ribose 5-phosphate (R12955, EC 3.2.2.10). Catalysed by pyrimidine/purine-5'-nucleotide nucleosidase: ppnN.
  Riboflavin <=> FMN. FMN + H2O <=> Riboflavin + Orthophosphate (R00548, EC 3.1.3.102). Catalysed by FMN hydrolase / 5-amino-6-(5-phospho-D-ribitylamino)uracil phosphatase: KYK33_01495.
  Thiamin diphosphate <=> Thiamin monophosphate. Thiamin diphosphate + H2O <=> Thiamin monophosphate + Orthophosphate (R00615, EC 3.6.1.-). Catalysed by ribosome biogenesis GTPase / thiamine phosphate phosphatase: rsgA.
  Thiamin diphosphate <=> Thiamin triphosphate. Thiamin diphosphate + ADP <=> Thiamin triphosphate + AMP (R11319, EC 2.7.4.3). Catalysed by adenylate kinase: adk.
  Inositol 1-phosphate <=> myo-Inositol. Inositol 1-phosphate + H2O <=> myo-Inositol + Orthophosphate (R01185, EC 3.1.3.25). Catalysed by myo-inositol-1(or 4)-monophosphatase: suhB.
  Menaquinone <=> Menaquinol. Menaquinone + H+ + NADH <=> Menaquinol + NAD+ (R02964, EC 1.6.5.2). Catalysed by NAD(P)H dehydrogenase (quinone): KYK33_03895.
  2-Polyprenyl-6-methoxyphenol <=> 2-Polyprenyl-6-methoxy-1,4-benzoquinone. 2-Polyprenyl-6-methoxyphenol + Oxygen <=> 2-Polyprenyl-6-methoxy-1,4-benzoquinone + H2O (R08773, EC 1.14.13.-). Catalysed by 2-octaprenyl-6-methoxyphenol hydroxylase: ubiH.
  2-Polyprenyl-6-methoxy-1,4-benzoquinone <=> 2-Polyprenyl-3-methyl-6-methoxy-1,4-benzoquinone. 2-Polyprenyl-6-methoxy-1,4-benzoquinone + S-Adenosyl-L-methionine <=> 2-Polyprenyl-3-methyl-6-methoxy-1,4-benzoquinone + S-Adenosyl-L-homocysteine (R08774). Catalysed by demethylmenaquinone methyltransferase / 2-methoxy-6-polyprenyl-1,4-benzoquinol methylase: ubiE.
  2-Polyprenyl-3-methyl-6-methoxy-1,4-benzoquinone <=> 2-Polyprenyl-3-methyl-5-hydroxy-6-methoxy-1,4-benzoquinone. 2-Polyprenyl-3-methyl-6-methoxy-1,4-benzoquinone + Reduced acceptor + Oxygen <=> 2-Polyprenyl-3-methyl-5-hydroxy-6-methoxy-1,4-benzoquinone + Acceptor + H2O (R08775, EC 1.14.13.-). Catalysed by 3-demethoxyubiquinol 3-hydroxylase: KYK33_15710.
  Links Ubiquinol and Ubiquinone. 2 Ubiquinol + Oxygen + 4 H+ <=> 2 Ubiquinone + 2 H2O + 4 H+ (R11325, EC 7.1.1.7). Catalysed by cytochrome bd ubiquinol oxidase subunit I: KYK33_03595, KYK33_12840; cytochrome bd ubiquinol oxidase subunit II: cydB (KYK33_03600), cydB (KYK33_12835).
  Links Ubiquinol and Ubiquinone. 2 Ubiquinol + Oxygen + 8 H+ <=> 2 Ubiquinone + 2 H2O + 8 H+ (R11335, EC 7.1.1.3). Catalysed by cytochrome o ubiquinol oxidase subunit II: cyoA (KYK33_06990); cytochrome o ubiquinol oxidase subunit I: cyoB (KYK33_06995).
  meso-2,6-Diaminoheptanedioate <=> UDP-N-acetylmuramoyl-L-alanyl-gamma-D-glutamyl-meso-2,6-diaminopimelate. ATP + UDP-N-acetylmuramoyl-L-alanyl-D-glutamate + meso-2,6-Diaminoheptanedioate <=> ADP + Orthophosphate + UDP-N-acetylmuramoyl-L-alanyl-gamma-D-glutamyl-meso-2,6-diaminopimelate (R02788, EC 6.3.2.13). Catalysed by UDP-N-acetylmuramoyl-L-alanyl-D-glutamate--2,6-diaminopimelate ligase: murE (KYK33_02490).
  UDP-N-acetylmuramoyl-L-alanyl-gamma-D-glutamyl-meso-2,6-diaminopimelate <=> UDP-N-acetylmuramoyl-L-alanyl-D-glutamyl-6-carboxy-L-lysyl-D-alanyl-D-alanine. ATP + UDP-N-acetylmuramoyl-L-alanyl-gamma-D-glutamyl-meso-2,6-diaminopimelate + D-Alanyl-D-alanine <=> ADP + Orthophosphate + UDP-N-acetylmuramoyl-L-alanyl-D-glutamyl-6-carboxy-L-lysyl-D-alanyl-D-alanine (R04617, EC 6.3.2.10). Catalysed by UDP-N-acetylmuramoyl-tripeptide--D-alanyl-D-alanine ligase: murF (KYK33_02495).
  UDP-N-acetylmuramoyl-L-alanyl-D-glutamyl-6-carboxy-L-lysyl-D-alanyl-D-alanine <=> Undecaprenyl-diphospho-N-acetylmuramoyl-L-alanyl-D-glutamyl-meso-2,6-diaminopimeloyl-D-alanyl-D-alanine. UDP-N-acetylmuramoyl-L-alanyl-D-glutamyl-6-carboxy-L-lysyl-D-alanyl-D-alanine + di-trans,poly-cis-Undecaprenyl phosphate <=> UMP + Undecaprenyl-diphospho-N-acetylmuramoyl-L-alanyl-D-glutamyl-meso-2,6-diaminopimeloyl-D-alanyl-D-alanine (R05630, EC 2.7.8.13). Catalysed by phospho-N-acetylmuramoyl-pentapeptide-transferase: mraY (KYK33_02500).
  Undecaprenyl-diphospho-N-acetylmuramoyl-L-alanyl-D-glutamyl-meso-2,6-diaminopimeloyl-D-alanyl-D-alanine <=> Undecaprenyl-diphospho-N-acetylmuramoyl-(N-acetylglucosamine)-L-alanyl-D-glutamyl-meso-2,6-diaminopimeloyl-D-alanyl-D-alanine. Undecaprenyl-diphospho-N-acetylmuramoyl-L-alanyl-D-glutamyl-meso-2,6-diaminopimeloyl-D-alanyl-D-alanine + UDP-N-acetyl-alpha-D-glucosamine <=> Undecaprenyl-diphospho-N-acetylmuramoyl-(N-acetylglucosamine)-L-alanyl-D-glutamyl-meso-2,6-diaminopimeloyl-D-alanyl-D-alanine + UDP (R05032, EC 2.4.1.227). Catalysed by UDP-N-acetylglucosamine--N-acetylmuramyl-(pentapeptide) pyrophosphoryl-undecaprenol N-acetylglucosamine transferase: murG (KYK33_02515).
  UDP-glucose <=> D-Glucose 1-phosphate. UDP-glucose + H2O <=> UMP + D-Glucose 1-phosphate (R00287, EC 3.6.1.9). Catalysed by nucleoside triphosphate diphosphatase: mazG.
  Sucrose <=> D-Glucose + D-Fructose. Sucrose + H2O <=> D-Fructose + D-Glucose (R00801, EC 3.2.1.20, 3.2.1.26). Catalysed by alpha-glucosidase: malZ (KYK33_19140); beta-fructofuranosidase: KYK33_06885.
  alpha,alpha'-Trehalose 6-phosphate <=> D-Glucose. H2O + alpha,alpha'-Trehalose 6-phosphate <=> D-Glucose + D-Glucose 6-phosphate (R00837, EC 3.2.1.93). Catalysed by trehalose-6-phosphate hydrolase: treC (KYK33_02755).
  Cellobiose <=> D-Glucose. Cellobiose + H2O <=> 2 D-Glucose (R00306, EC 3.2.1.21). Catalysed by beta-glucosidase: KYK33_11170, KYK33_12050.
  Cellodextrin <=> Cellobiose. Cellodextrin + (n-2) H2O <=> (n-2) D-Glucose + Cellobiose (R02887, EC 3.2.1.21). Catalysed by beta-glucosidase: KYK33_11170, KYK33_12050.
  beta-D-Glucoside <=> D-Glucose. beta-D-Glucoside + H2O <=> D-Glucose + ROH (R03527, EC 3.2.1.21). Catalysed by beta-glucosidase: KYK33_11170, KYK33_12050.
  O-Succinyl-L-homoserine <=> 2-Oxobutanoate. O-Succinyl-L-homoserine + H2O <=> 2-Oxobutanoate + Succinate + Ammonia (R00999, EC 2.5.1.48). Catalysed by cystathionine gamma-synthase: metB.
  O-Succinyl-L-homoserine <=> L-Homocysteine. O-Succinyl-L-homoserine + Hydrogen sulfide <=> L-Homocysteine + Succinate (R01288, EC 2.5.1.48). Catalysed by cystathionine gamma-synthase: metB.
  (Indol-3-yl)acetamide <=> Indole-3-acetate. (Indol-3-yl)acetamide + H2O <=> Indole-3-acetate + Ammonia (R03096, EC 3.5.1.4). Catalysed by amidase: KYK33_16970.
  3-Hydroxyanthranilate <=> Cinnavalininate. 2 3-Hydroxyanthranilate + 4 Oxygen <=> Cinnavalininate + 2 Superoxide + 2 Hydrogen peroxide + 2 H+ (R02670, EC 1.11.1.21, 1.11.1.6). Catalysed by catalase: KYK33_18335; catalase-peroxidase: katG.
  Nicotinate D-ribonucleotide <=> Nicotinate. Nicotinate D-ribonucleotide + Diphosphate + ADP + Orthophosphate <=> Nicotinate + 5-Phospho-alpha-D-ribose 1-diphosphate + ATP + H2O + H+ (R01724, EC 6.3.4.21). Catalysed by nicotinate phosphoribosyltransferase: pncB (KYK33_00525).
  Nicotinate <=> Nicotinamide. Nicotinamide + H2O <=> Nicotinate + Ammonia (R01268, EC 3.5.1.19). Catalysed by nicotinamidase/pyrazinamidase: KYK33_00530.
  Nicotinate D-ribonucleotide <=> Deamino-NAD+. Deamino-NAD+ + H2O <=> AMP + Nicotinate D-ribonucleotide (R03004, EC 3.6.1.22, 3.6.1.9). Catalysed by NAD+ diphosphatase: nudC (KYK33_16830); nucleoside triphosphate diphosphatase: mazG.
  Nicotinate D-ribonucleotide <=> Nicotinate D-ribonucleoside. Nicotinate D-ribonucleotide + H2O <=> Nicotinate D-ribonucleoside + Orthophosphate (R03346, EC 3.1.3.5). Catalysed by 5'-nucleotidase: KYK33_09160; 5'-nucleotidase: KYK33_08265; 5'/3'-nucleotidase: surE; 5'-nucleotidase / UDP-sugar diphosphatase: ushA.
  Nicotinate D-ribonucleoside <=> Nicotinate. Nicotinate D-ribonucleoside + Orthophosphate <=> Nicotinate + alpha-D-Ribose 1-phosphate + H+ (R02295, EC 2.4.2.1). Catalysed by purine-nucleoside phosphorylase: deoD.
  NAD+ <=> NADP+. ATP + NAD+ <=> ADP + NADP+ (R00104, EC 2.7.1.23). Catalysed by NAD+ kinase: nadK (KYK33_06850).
  NAD+ <=> Nicotinamide. NAD+ + Histone N6-acetyl-L-lysine + H2O <=> Nicotinamide + Histone-L-lysine + O-Acetyl-ADP-ribose + H+ (R10633, EC 2.3.1.286). Catalysed by NAD-dependent protein deacetylase/lipoamidase: cobB (KYK33_09935).
  NAD+ <=> Nicotinamide. NAD+ + Protein N6-acetyl-L-lysine + H2O <=> Nicotinamide + Protein lysine + O-Acetyl-ADP-ribose + H+ (R10634, EC 2.3.1.286). Catalysed by NAD-dependent protein deacetylase/lipoamidase: cobB.
  NAD+ <=> NADP+. NADPH + NAD+ + H+ <=> NADP+ + NADH + H+ (R13176, EC 7.1.1.1). Catalysed by proton-translocating NAD(P)+ transhydrogenase subunit alpha: KYK33_18805; proton-translocating NAD(P)+ transhydrogenase subunit beta: pntB (KYK33_18800).
  dGDP <=> dGTP. dGTP + Pyruvate <=> dGDP + Phosphoenolpyruvate (R01858, EC 2.7.1.40). Catalysed by pyruvate kinase: pyk, pykF.
  dGDP <=> dGMP. ATP + dGMP <=> ADP + dGDP (R02090, EC 2.7.4.8). Catalysed by guanylate kinase: gmk.
  dCDP <=> dCMP. ATP + dCMP <=> ADP + dCDP (R01665, EC 2.7.4.25). Catalysed by CMP/dCMP kinase: cmk.
  Links Enzyme N6-(lipoyl)lysine + 4-Methyl-2-oxopentanoate and [Dihydrolipoyllysine-residue (2-methylpropanoyl)transferase] S-(3-methylbutanoyl)dihydrolipoyllysine. 4-Methyl-2-oxopentanoate + Enzyme N6-(lipoyl)lysine <=> [Dihydrolipoyllysine-residue (2-methylpropanoyl)transferase] S-(3-methylbutanoyl)dihydrolipoyllysine + CO2 (R01702, EC 1.2.4.4). Catalysed by 2-oxoisovalerate dehydrogenase E1 component subunit alpha: pdhA; 2-oxoisovalerate dehydrogenase E1 component subunit beta: KYK33_13370.
  L-Alanine <=> Pyruvate. L-Alanine + NAD+ + H2O <=> Pyruvate + Ammonia + NADH + H+ (R00396, EC 1.4.1.1). Catalysed by alanine dehydrogenase: ald (KYK33_00760), ald (KYK33_08845).
  L-Alanine <=> D-Alanine (R00401, EC 5.1.1.1). Catalysed by alanine racemase: alr (KYK33_15950).
  L-Citrulline <=> L-Arginine. L-Arginine + H2O <=> L-Citrulline + Ammonia (R00552, EC 3.5.3.6). Catalysed by arginine deiminase: arcA (KYK33_18870).
  4-Guanidinobutanamide <=> 4-Guanidinobutanoate. 4-Guanidinobutanamide + H2O <=> 4-Guanidinobutanoate + Ammonia (R03180, EC 3.5.1.4). Catalysed by amidase: KYK33_16970.
  L-Arginine <=> D-Arginine (R00567, EC 5.1.1.10). Catalysed by amino-acid racemase: KYK33_03855; amino-acid racemase: alr.
  4-Guanidinobutanal <=> 4-Guanidinobutanoate. 4-Guanidinobutanal + NAD+ + H2O <=> 4-Guanidinobutanoate + NADH + H+ (R03177, EC 1.2.1.54). Catalysed by 4-guanidinobutyraldehyde dehydrogenase / NAD-dependent aldehyde dehydrogenase: KYK33_00735.
  Indole <=> L-Tryptophan. L-Serine + Indole <=> L-Tryptophan + H2O (R00674, EC 4.2.1.20). Catalysed by tryptophan synthase alpha chain: trpA; tryptophan synthase beta chain: trpB.
  Pyridoxal phosphate <=> Pyridoxamine phosphate. Pyridoxamine phosphate + H2O + Oxygen <=> Pyridoxal phosphate + Ammonia + Hydrogen peroxide (R00277, EC 1.4.3.5). Catalysed by pyridoxamine 5'-phosphate oxidase: pdxH.
  Pyridoxamine phosphate <=> Pyridoxamine. ATP + Pyridoxamine <=> ADP + Pyridoxamine phosphate (R02493, EC 2.7.1.35). Catalysed by pyridoxine kinase: pdxY.
  2-Dehydro-3-deoxy-D-gluconate <=> (4S)-4,6-Dihydroxy-2,5-dioxohexanoate. 2-Dehydro-3-deoxy-D-gluconate + NAD+ <=> (4S)-4,6-Dihydroxy-2,5-dioxohexanoate + NADH + H+ (R01542, EC 1.1.1.127). Catalysed by 2-dehydro-3-deoxy-D-gluconate 5-dehydrogenase: kduD (KYK33_15375).
  O-Phospho-L-serine <=> L-Cysteine. O-Phospho-L-serine + Hydrogen sulfide <=> L-Cysteine + Orthophosphate (R07274, EC 2.5.1.47). Catalysed by cysteine synthase: cysK.
  Thiamine <=> 5-(2-Hydroxyethyl)-4-methylthiazole + 4-Amino-5-hydroxymethyl-2-methylpyrimidine. Thiamine + H2O <=> 4-Amino-5-hydroxymethyl-2-methylpyrimidine + 5-(2-Hydroxyethyl)-4-methylthiazole + H+ (R02133, EC 3.5.99.2). Catalysed by thiaminase (transcriptional activator TenA): KYK33_16795.
  4-Amino-5-aminomethyl-2-methylpyrimidine <=> 4-Amino-5-hydroxymethyl-2-methylpyrimidine. 4-Amino-5-aminomethyl-2-methylpyrimidine + H2O <=> 4-Amino-5-hydroxymethyl-2-methylpyrimidine + Ammonia (R09993, EC 3.5.99.2). Catalysed by thiaminase (transcriptional activator TenA): KYK33_16795.
  Thymine <=> Thymidine. Thymidine + Orthophosphate <=> Thymine + 2-Deoxy-D-ribose 1-phosphate (R01570, EC 2.4.2.2, 2.4.2.4). Catalysed by thymidine phosphorylase: deoA (KYK33_03360); purine/pyrimidine-nucleoside phosphorylase: KYK33_09190.
  Thymidine <=> dTMP. ATP + Thymidine <=> ADP + dTMP (R01567, EC 2.7.1.21). Catalysed by thymidine kinase: KYK33_08785.
  dTTP <=> dTMP. dTTP + H2O <=> dTMP + Diphosphate (R11323, EC 3.6.1.9, 3.6.1.-). Catalysed by nucleoside triphosphate diphosphatase: mazG; nucleoside triphosphate pyrophosphatase: KYK33_18090.
  dTMP <=> Thymine. dTMP + H2O <=> Thymine + 2-Deoxy-D-ribose 1-phosphate (R12956, EC 3.2.2.10). Catalysed by pyrimidine/purine-5'-nucleotide nucleosidase: ppnN.
  Thymidine <=> dTMP. dTMP + H2O <=> Thymidine + Orthophosphate (R01569, EC 3.1.3.5, 3.1.3.89, 3.1.3.-). Catalysed by 5'-nucleotidase: KYK33_09160; 5'-nucleotidase: KYK33_08265; 5'/3'-nucleotidase: surE; 5'-deoxynucleotidase: yfbR; pyrimidine 5'-nucleotidase: yjjG; 5'-nucleotidase / UDP-sugar diphosphatase: ushA.
  7,8-Diaminononanoate <=> 8-Amino-7-(carboxyamino)nonanoate. 7,8-Diaminononanoate + CO2 <=> 8-Amino-7-(carboxyamino)nonanoate (R12933, EC 6.3.3.3). Catalysed by dethiobiotin synthetase: bioD.
  3-Hydroxypimeloyl-CoA <=> 3-Oxopimeloyl-CoA. 3-Hydroxypimeloyl-CoA + NAD+ <=> 3-Oxopimeloyl-CoA + NADH + H+ (R05305, EC 1.1.1.35). Catalysed by 3-hydroxyacyl-CoA dehydrogenase / enoyl-CoA hydratase / 3-hydroxybutyryl-CoA epimerase: fadJ; 3-hydroxyacyl-CoA dehydrogenase / enoyl-CoA hydratase / 3-hydroxybutyryl-CoA epimerase / enoyl-CoA isomerase: fadB.
  3-Oxopimeloyl-CoA <=> Glutaryl-CoA. 3-Oxopimeloyl-CoA + CoA <=> Glutaryl-CoA + Acetyl-CoA (R05586, EC 2.3.1.16). Catalysed by acetyl-CoA acyltransferase: fadI, fadA.
  Biotin <=> Biotinyl-5'-AMP. ATP + Biotin <=> Diphosphate + Biotinyl-5'-AMP (R01074, EC 6.3.4.15). Catalysed by BirA family transcriptional regulator, biotin operon repressor / biotin---[acetyl-CoA-carboxylase] ligase: birA (KYK33_01010).
  Biotinyl-5'-AMP <=> Holo-[carboxylase]. Biotinyl-5'-AMP + Apo-[carboxylase] <=> AMP + Holo-[carboxylase] (R05145, EC 6.3.4.15). Catalysed by BirA family transcriptional regulator, biotin operon repressor / biotin---[acetyl-CoA-carboxylase] ligase: birA.
  HCO3- <=> CO2. HCO3- + H+ <=> CO2 + H2O (R10092, EC 4.2.1.1). Catalysed by carbonic anhydrase: can (KYK33_01330).
  Starch <=> Dextrin. Starch <=> Dextrin + Maltose (R02112, EC 3.2.1.1). Catalysed by alpha-amylase: KYK33_14685, KYK33_16560.
  Maltodextrin <=> Maltose. Maltodextrin + H2O <=> Maltose (R11262, EC 3.2.1.1). Catalysed by alpha-amylase: KYK33_14685, KYK33_16560.
  Maltose <=> D-Glucose. Maltose + H2O <=> 2 D-Glucose (R00028, EC 3.2.1.20). Catalysed by alpha-glucosidase: malZ.
  Maltose <=> D-Glucose. Amylose + n D-Glucose <=> n Maltose (R05196, EC 2.4.1.25). Catalysed by 4-alpha-glucanotransferase: malQ.
  Tetrahydrobiopterin <=> 4a-Hydroxytetrahydrobiopterin. L-Phenylalanine + Tetrahydrobiopterin + Oxygen <=> L-Tyrosine + 4a-Hydroxytetrahydrobiopterin (R07211, EC 1.14.16.1). Catalysed by phenylalanine-4-hydroxylase: phhA.
  4a-Hydroxytetrahydrobiopterin <=> Dihydrobiopterin. 4a-Hydroxytetrahydrobiopterin <=> Dihydrobiopterin + H2O (R04734, EC 4.2.1.96). Catalysed by 4a-hydroxytetrahydrobiopterin dehydratase: KYK33_08960.
  Tetrahydrobiopterin <=> 7,8-Dihydrobiopterin. Tetrahydrobiopterin + NADP+ <=> 7,8-Dihydrobiopterin + NADPH + H+ (R11765, EC 1.5.1.3). Catalysed by dihydrofolate reductase: folA.
  O-Acetyl-L-serine <=> S-Sulfo-L-cysteine. O-Acetyl-L-serine + Thiosulfate <=> S-Sulfo-L-cysteine + Acetate (R03132, EC 2.5.1.144). Catalysed by S-sulfo-L-cysteine synthase (O-acetyl-L-serine-dependent): cysM (KYK33_07375).
  Naringenin <=> Naringenin 7-O-beta-D-glucoside. Naringenin 7-O-beta-D-glucoside + H2O <=> Naringenin + beta-D-Glucose (R13081, EC 3.2.1.21). Catalysed by beta-glucosidase: KYK33_11170, KYK33_12050.
  (S)-4-Hydroxymandelonitrile <=> Dhurrin. Dhurrin + H2O <=> (S)-4-Hydroxymandelonitrile + beta-D-Glucose (R10035, EC 3.2.1.21). Catalysed by beta-glucosidase: KYK33_11170, KYK33_12050.
  Galactosylceramide <=> Sulfatide. Sulfatide + H2O <=> Galactosylceramide + Sulfate (R04856, EC 3.1.6.1). Catalysed by arylsulfatase: KYK33_05945, KYK33_13025.
  Reduced FMN <=> FMN. Reduced FMN + NADP+ <=> FMN + NADPH + H+ (R05706, EC 1.5.1.38). Catalysed by FMN reductase (NADPH): nfsA (KYK33_08680).
  Reduced FMN <=> Prenylated FMNH2. Dimethylallyl phosphate + Reduced FMN <=> Prenylated FMNH2 + Orthophosphate (R11225, EC 2.5.1.129). Catalysed by flavin prenyltransferase: KYK33_04060.
  S-(Hydroxymethyl)glutathione <=> S-Formylglutathione. S-(Hydroxymethyl)glutathione + NAD+ <=> S-Formylglutathione + NADH + H+ (R06983, EC 1.1.1.284). Catalysed by S-(hydroxymethyl)glutathione dehydrogenase / alcohol dehydrogenase: KYK33_00635.
  S-Formylglutathione <=> Formate. S-Formylglutathione + H2O <=> Formate + Glutathione (R00527, EC 3.1.2.12). Catalysed by S-formylglutathione hydrolase: fghA (KYK33_00630).
  Trimethylamine <=> Trimethylamine N-oxide. Trimethylamine + 2 Ferricytochrome c + H2O <=> Trimethylamine N-oxide + 2 Ferrocytochrome c + 2 H+ (R02560, EC 1.7.2.3). Catalysed by trimethylamine-N-oxide reductase (cytochrome c): torA (KYK33_05415); trimethylamine-N-oxide reductase (cytochrome c): torA (KYK33_00980).
  (GalNAc)2 (GlcA)1 (S)2 <=> DWA-2. G12336 + H2O <=> DWA-2 + N-Acetylgalactosamine 4-sulfate (R07825, EC 3.2.1.35). Catalysed by hyaluronoglucosaminidase: KYK33_07225.
  Molybdoenzyme molybdenum cofactor <=> Guanylyl molybdenum cofactor. Molybdoenzyme molybdenum cofactor + GTP <=> Guanylyl molybdenum cofactor + Diphosphate (R11581, EC 2.7.7.77). Catalysed by molybdenum cofactor guanylyltransferase: mobA (KYK33_06465).
  Molybdoenzyme molybdenum cofactor <=> Cytidylyl molybdenum cofactor. Molybdoenzyme molybdenum cofactor + CTP <=> Cytidylyl molybdenum cofactor + Diphosphate (R11582, EC 2.7.7.76). Catalysed by molybdenum cofactor cytidylyltransferase: KYK33_07470.
  Propanoate <=> Propanoyl-CoA. ATP + Propanoate + CoA <=> AMP + Diphosphate + Propanoyl-CoA (R00925, EC 6.2.1.1). Catalysed by acetyl-CoA synthetase: acs.
  Propanoate <=> Propanoyl phosphate. ATP + Propanoate <=> ADP + Propanoyl phosphate (R01353, EC 2.7.2.1). Catalysed by acetate kinase: KYK33_03870, KYK33_04385.
  D-Tagatose 6-phosphate <=> D-Tagatose 1,6-bisphosphate. D-Tagatose 6-phosphate + ATP <=> D-Tagatose 1,6-bisphosphate + ADP (R03236, EC 2.7.1.11). Catalysed by 6-phosphofructokinase 1: pfkA.
  D-Tagatose 6-phosphate <=> D-Tagatose 1,6-bisphosphate. CTP + D-Tagatose 6-phosphate <=> CDP + D-Tagatose 1,6-bisphosphate (R03237, EC 2.7.1.11). Catalysed by 6-phosphofructokinase 1: pfkA.
  D-Tagatose 6-phosphate <=> D-Tagatose 1,6-bisphosphate. UTP + D-Tagatose 6-phosphate <=> UDP + D-Tagatose 1,6-bisphosphate (R03238, EC 2.7.1.11). Catalysed by 6-phosphofructokinase 1: pfkA.
  D-Tagatose 6-phosphate <=> D-Tagatose 1,6-bisphosphate. ITP + D-Tagatose 6-phosphate <=> IDP + D-Tagatose 1,6-bisphosphate (R03239, EC 2.7.1.11). Catalysed by 6-phosphofructokinase 1: pfkA.
  myo-Inositol 4-phosphate <=> myo-Inositol. myo-Inositol 4-phosphate + H2O <=> myo-Inositol + Orthophosphate (R01186, EC 3.1.3.25). Catalysed by myo-inositol-1(or 4)-monophosphatase: suhB.
  Glycerone <=> Glycerone phosphate. Phosphoenolpyruvate + Glycerone <=> Pyruvate + Glycerone phosphate (R01012, EC 2.7.1.121). Catalysed by phosphoenolpyruvate---glycerone phosphotransferase subunit DhaK: dhaK (KYK33_18415); phosphoenolpyruvate---glycerone phosphotransferase subunit DhaL: dhaL (KYK33_18410); phosphoenolpyruvate---glycerone phosphotransferase subunit DhaM: KYK33_18405.
  Agmatine <=> N-Carbamoylputrescine. Agmatine + H2O <=> N-Carbamoylputrescine + Ammonia (R01416, EC 3.5.3.12). Catalysed by agmatine deiminase: aguA (KYK33_16975), KYK33_18380, KYK33_18390.
  4-Aminobutyraldehyde <=> 4-Aminobutanoate. 4-Aminobutyraldehyde + NAD+ + H2O <=> 4-Aminobutanoate + NADH + H+ (R02549, EC 1.2.1.-). Catalysed by 4-guanidinobutyraldehyde dehydrogenase / NAD-dependent aldehyde dehydrogenase: KYK33_00735.
  Putrescine <=> 4-Aminobutyraldehyde. Putrescine + Pyruvate <=> 4-Aminobutyraldehyde + L-Alanine (R08714, EC 2.6.1.113). Catalysed by putrescine---pyruvate transaminase: KYK33_19090.
  3,4-Dihydroxymandelaldehyde <=> 3,4-Dihydroxyphenylethyleneglycol. 3,4-Dihydroxyphenylethyleneglycol + NAD+ <=> 3,4-Dihydroxymandelaldehyde + NADH + H+ (R04880, EC 1.1.1.1). Catalysed by S-(hydroxymethyl)glutathione dehydrogenase / alcohol dehydrogenase: KYK33_00635; acetaldehyde dehydrogenase / alcohol dehydrogenase: adhE.
  Creatinine <=> N-Methylhydantoin. Creatinine + H2O <=> N-Methylhydantoin + Ammonia (R02922, EC 3.5.4.21). Catalysed by cytosine/creatinine deaminase: KYK33_19880.
  L-Glutamate 5-semialdehyde <=> L-Glutamate. L-Glutamate 5-semialdehyde + NAD+ + H2O <=> L-Glutamate + NADH + H+ (R00245, EC 1.2.1.88). Catalysed by RHH-type transcriptional regulator, proline utilization regulon repressor / proline dehydrogenase / delta 1-pyrroline-5-carboxylate dehydrogenase: putA.
  3'-Phosphoadenylyl sulfate <=> Adenylyl sulfate. 3'-Phosphoadenylyl sulfate + H2O <=> Adenylyl sulfate + Orthophosphate (R00508, EC 3.1.3.7). Catalysed by 3'(2'), 5'-bisphosphate nucleotidase: cysQ (KYK33_04265), cysQ (KYK33_17810).
  Lactose <=> alpha-D-Glucose + D-Galactose. Lactose + H2O <=> alpha-D-Glucose + D-Galactose (R01678, EC 3.2.1.23). Catalysed by beta-galactosidase: KYK33_18905.
  Raffinose <=> Sucrose. Raffinose + H2O <=> D-Galactose + Sucrose (R01103, EC 3.2.1.22). Catalysed by alpha-galactosidase: KYK33_11080.
  Raffinose <=> Melibiose. Raffinose + H2O <=> Melibiose + D-Fructose (R02410, EC 3.2.1.26). Catalysed by beta-fructofuranosidase: KYK33_06885.
  Melibiose <=> D-Glucose. Melibiose + H2O <=> D-Galactose + D-Glucose (R01101, EC 3.2.1.22). Catalysed by alpha-galactosidase: KYK33_11080.
  Stachyose <=> D-Gal alpha 1->6D-Gal alpha 1->6D-Glucose. Stachyose + H2O <=> D-Gal alpha 1->6D-Gal alpha 1->6D-Glucose + D-Fructose (R03635, EC 3.2.1.26). Catalysed by beta-fructofuranosidase: KYK33_06885.
  D-Gal alpha 1->6D-Gal alpha 1->6D-Glucose <=> D-Galactose. D-Gal alpha 1->6D-Gal alpha 1->6D-Glucose + H2O <=> D-Galactose + Melibiose (R05549, EC 3.2.1.22). Catalysed by alpha-galactosidase: KYK33_11080.
  Raffinose <=> Stachyose. Stachyose + H2O <=> Raffinose + D-Galactose (R03634, EC 3.2.1.22). Catalysed by alpha-galactosidase: KYK33_11080.
  sn-Glycerol 3-phosphate <=> Glycerone phosphate. sn-Glycerol 3-phosphate + NAD+ <=> Glycerone phosphate + NADH + H+ (R00842, EC 1.1.1.94). Catalysed by glycerol-3-phosphate dehydrogenase (NAD(P)+): gpsA (KYK33_18650).
  sn-Glycerol 3-phosphate <=> Glycerone phosphate. sn-Glycerol 3-phosphate + NADP+ <=> Glycerone phosphate + NADPH + H+ (R00844, EC 1.1.1.94). Catalysed by glycerol-3-phosphate dehydrogenase (NAD(P)+): gpsA.
  sn-Glycerol 3-phosphate <=> Glycerol. ATP + Glycerol <=> ADP + sn-Glycerol 3-phosphate (R00847, EC 2.7.1.30). Catalysed by glycerol kinase: glpK (KYK33_12790).
  sn-Glycerol 3-phosphate <=> Glycerone phosphate. sn-Glycerol 3-phosphate + FAD <=> Glycerone phosphate + FADH2 (R00848, EC 1.1.5.3). Catalysed by glycerol-3-phosphate dehydrogenase: glpA (KYK33_11570), glpD (KYK33_12770); glycerol-3-phosphate dehydrogenase subunit B: glpB (KYK33_11575); glycerol-3-phosphate dehydrogenase subunit C: glpC (KYK33_11580).
  sn-Glycerol 3-phosphate <=> 1-Acyl-sn-glycerol 3-phosphate. Acyl phosphate + sn-Glycerol 3-phosphate <=> 1-Acyl-sn-glycerol 3-phosphate + Orthophosphate (R12241, EC 2.3.1.275). Catalysed by acyl phosphate:glycerol-3-phosphate acyltransferase: plsY (KYK33_02695).
  1,2-Diacyl-sn-glycerol <=> Phosphatidate. ATP + 1,2-Diacyl-sn-glycerol <=> ADP + Phosphatidate (R02240, EC 2.7.1.107). Catalysed by diacylglycerol kinase (ATP): KYK33_08100.
  N-Acetyl-D-glucosamine 6-phosphate <=> D-Glucosamine 6-phosphate. N-Acetyl-D-glucosamine 6-phosphate + H2O <=> D-Glucosamine 6-phosphate + Acetate (R02059, EC 3.5.1.25). Catalysed by N-acetylglucosamine-6-phosphate deacetylase: nagA (KYK33_07450).
  Lactosylceramide <=> Globotriaosylceramide. H2O + Globotriaosylceramide <=> D-Galactose + Lactosylceramide (R05961, EC 3.2.1.22). Catalysed by alpha-galactosidase: KYK33_11080.
  Globotriaosylceramide <=> Globoside. H2O + Globoside <=> N-Acetyl-D-galactosamine + Globotriaosylceramide (R05963, EC 3.2.1.52). Catalysed by hexosaminidase: KYK33_06350, KYK33_07465.
  GM3 <=> GM2. GM2 + H2O <=> GM3 + N-Acetyl-D-galactosamine (R06004, EC 3.2.1.52). Catalysed by hexosaminidase: KYK33_06350, KYK33_07465.
  5-Dehydro-4-deoxy-D-glucuronate <=> (4S)-4,6-Dihydroxy-2,5-dioxohexanoate (R04383, EC 5.3.1.17). Catalysed by 4-deoxy-L-threo-5-hexosulose-uronate ketol-isomerase: kduI (KYK33_15370).
  CDP-diacylglycerol <=> Phosphatidylglycerophosphate. CDP-diacylglycerol + sn-Glycerol 3-phosphate <=> CMP + Phosphatidylglycerophosphate (R01801, EC 2.7.8.5). Catalysed by CDP-diacylglycerol---glycerol-3-phosphate 3-phosphatidyltransferase: pgsA (KYK33_07930).
  Phosphatidylglycerophosphate <=> Phosphatidylglycerol. Phosphatidylglycerophosphate + H2O <=> Phosphatidylglycerol + Orthophosphate (R02029, EC 3.1.3.27). Catalysed by phosphatidylglycerophosphatase A: KYK33_05500; phosphatidylglycerophosphatase B: KYK33_08545.
  Cardiolipin <=> Phosphatidylglycerol. 2 Phosphatidylglycerol <=> Cardiolipin + Glycerol (R07390, EC 2.7.8.-). Catalysed by cardiolipin synthase A/B: cls (KYK33_14530).
  Cardiolipin <=> Phosphatidylglycerol. Phosphatidylglycerol + Phosphatidylethanolamine <=> Cardiolipin + Ethanolamine (R11062, EC 2.7.8.-). Catalysed by cardiolipin synthase C: KYK33_01280.
  D-Glucose 6-phosphate <=> D-Glucose. ATP + D-Glucose <=> ADP + D-Glucose 6-phosphate (R00299, EC 2.7.1.2). Catalysed by glucokinase: glk.
  D-Glucose 6-phosphate <=> D-Fructose 6-phosphate (R00771, EC 5.3.1.9). Catalysed by glucose-6-phosphate isomerase: pgi.
  Lactosylceramide <=> Glucosylceramide. Lactosylceramide + H2O <=> Glucosylceramide + D-Galactose (R03355, EC 3.2.1.23). Catalysed by beta-galactosidase: KYK33_18905.
  Lactosylceramide sulfate <=> Gangliotriaosylceramide-II3 sulfate. Gangliotriaosylceramide-II3 sulfate + H2O <=> Lactosylceramide sulfate + N-Acetyl-D-galactosamine (R12963, EC 3.2.1.52). Catalysed by hexosaminidase: KYK33_06350, KYK33_07465.
  Glutathione <=> Cys-Gly. Glutathione + H2O <=> Cys-Gly + L-Glutamate (R00494, EC 3.4.19.13). Catalysed by gamma-glutamyltranspeptidase / glutathione hydrolase: ggt (KYK33_06580).

Name of this pathway: Metabolic pathways - Aeromonas rivuli
KEGG pathway ariv01100
